One subsystem of Path2Models BMID000000140300, a genome-scale metabolic model of Streptococcus pneumoniae (strain 670-6B): 2 reactions and 3 genes.
The model assigns no subsystems; reactions are grouped by the KEGG pathway of their KEGG reaction, so a group may be only a fragment of its pathway. Arrows are two-way because the pipeline did not curate directions.

1. retinol:NAD+ oxidoreductase, EC 1.1.1.1, 1.1.1.105
   H(+) + NADH(2-) + retinal <=> all-trans-retinol + NAD(+)  (intracellular)
   Genes: SP670_0357 or SP670_1930 or SP670_2194
   KEGG R02124

2. retinol: NADP+ oxidoreductase, EC 1.1.1.-, 1.1.1.105, 1.1.1.300
   H(+) + retinal + NADPH <=> all-trans-retinol + NADP(+)  (intracellular)
   Genes: SP670_0357 or SP670_1930 or SP670_2194
   KEGG R08379

Genes: SP670_0357, SP670_1930, SP670_2194

Subsystem: Retinol metabolism